# 2-Oxocarboxylic acid metabolism - Aliarcobacter cibarius
KEGG pathway acib01210
Organism: Aliarcobacter cibarius (Prokaryotes > Bacteria > Campylobacterota > Aliarcobacter)
Projected from a reference pathway through KEGG orthologs, so not all of it need apply to this organism.
Class: Pathway map

2-Oxocarboxylic acids, also called 2-oxo acids and alpha-keto acids, are the most elementary set of metabolites that includes pyruvate (2-oxopropanoate), 2-oxobutanoate, oxaloacetate (2-oxosuccinate) and 2-oxoglutarate. This diagram illustrates the architecture of chain extension and modification reaction modules for 2-oxocarboxylic acids. The chain extension module RM001 is a tricarboxylic pathway where acetyl-CoA derived carbon is used to extend the chain length by one. The chain modification modules RM002 (including RM032) and RM033, together with a reductive amination step (RC00006 or RC00036), generate basic and branched-chain amino acids, respectively. The modification module RM030 is used in the biosynthesis of glucosinolates, a class of plant secondary metabolites, for conversion to oxime followed by addition of thio-glucose moiety. Furthermore, the chain extension from 2-oxoadipate to 2-oxosuberate is followed by coenzyme B biosynthesis in methonogenic archaea.

## Valine/isoleucine biosynthesis, pyruvate => valine / 2-oxobutanoate => isoleucine (module M00019, complete in this genome)
(1) Pyruvate => (S)-2-Acetolactate. (S)-2-Acetolactate + CO2 <=> 2 Pyruvate (R00226, EC 2.2.1.6). Catalysed by acetolactate synthase I/II/III large subunit: als (ACBT_0035), ilvI (ACBT_1201); acetolactate synthase I/III small subunit: ilvH (ACBT_1202).
(2) (S)-2-Acetolactate <=> 3-Hydroxy-3-methyl-2-oxobutanoic acid (R05071, EC 1.1.1.86). Catalysed by ketol-acid reductoisomerase: ilvC (ACBT_2003).
(3) 3-Hydroxy-3-methyl-2-oxobutanoic acid => (R)-2,3-Dihydroxy-3-methylbutanoate. (R)-2,3-Dihydroxy-3-methylbutanoate + NADP+ <=> 3-Hydroxy-3-methyl-2-oxobutanoic acid + NADPH + H+ (R04440, EC 1.1.1.86). Catalysed by ketol-acid reductoisomerase: ilvC.
* Alternative to steps 2-3: (S)-2-Acetolactate => (R)-2,3-Dihydroxy-3-methylbutanoate. (R)-2,3-Dihydroxy-3-methylbutanoate + NADP+ <=> (S)-2-Acetolactate + NADPH + H+ (R04439, EC 1.1.1.86). Catalysed by ketol-acid reductoisomerase: ilvC.
(4) (R)-2,3-Dihydroxy-3-methylbutanoate => 3-Methyl-2-oxobutanoic acid. (R)-2,3-Dihydroxy-3-methylbutanoate <=> 3-Methyl-2-oxobutanoic acid + H2O (R04441, EC 4.2.1.9). Catalysed by dihydroxy-acid dehydratase: ilvD (ACBT_0415).
(5) 3-Methyl-2-oxobutanoic acid <=> L-Valine. L-Valine + 2-Oxoglutarate <=> 3-Methyl-2-oxobutanoic acid + L-Glutamate (R01214, EC 2.6.1.42). Catalysed by branched-chain amino acid aminotransferase: ilvE (ACBT_2247).
(6) New starting compound: 2-Oxobutanoate => (S)-2-Aceto-2-hydroxybutanoate. Pyruvate + 2-Oxobutanoate <=> (S)-2-Aceto-2-hydroxybutanoate + CO2 (R08648, EC 2.2.1.6). Catalysed by acetolactate synthase I/II/III large subunit: als, ilvI; acetolactate synthase I/III small subunit: ilvH.
(7) (S)-2-Aceto-2-hydroxybutanoate <=> (R)-3-Hydroxy-3-methyl-2-oxopentanoate (R05069, EC 1.1.1.86). Catalysed by ketol-acid reductoisomerase: ilvC.
(8) (R)-3-Hydroxy-3-methyl-2-oxopentanoate => (R)-2,3-Dihydroxy-3-methylpentanoate. (R)-2,3-Dihydroxy-3-methylpentanoate + NADP+ <=> (R)-3-Hydroxy-3-methyl-2-oxopentanoate + NADPH + H+ (R05068, EC 1.1.1.86). Catalysed by ketol-acid reductoisomerase: ilvC.
(9) (R)-2,3-Dihydroxy-3-methylpentanoate => (S)-3-Methyl-2-oxopentanoic acid. (R)-2,3-Dihydroxy-3-methylpentanoate <=> (S)-3-Methyl-2-oxopentanoic acid + H2O (R05070, EC 4.2.1.9). Catalysed by dihydroxy-acid dehydratase: ilvD.
(10) (S)-3-Methyl-2-oxopentanoic acid <=> L-Isoleucine. L-Isoleucine + 2-Oxoglutarate <=> (S)-3-Methyl-2-oxopentanoic acid + L-Glutamate (R02199, EC 2.6.1.42). Catalysed by branched-chain amino acid aminotransferase: ilvE.

## Citrate cycle, first carbon oxidation, oxaloacetate => 2-oxoglutarate (module M00010, complete in this genome)
(1) Oxaloacetate + Acetyl-CoA => Citrate. Citrate + CoA <=> Acetyl-CoA + H2O + Oxaloacetate (R00351, EC 2.3.3.1, 2.3.3.5). Catalysed by citrate synthase: gltA (ACBT_1895); 2-methylcitrate synthase: prpC (ACBT_1918).
(2) Citrate => Isocitrate. Citrate <=> cis-Aconitate + H2O (R01325, EC 4.2.1.3). Catalysed by aconitate hydratase 2 / 2-methylisocitrate dehydratase: acnB (ACBT_1085). Then: Isocitrate <=> cis-Aconitate + H2O (R01900, EC 4.2.1.3). Catalysed by aconitate hydratase 2 / 2-methylisocitrate dehydratase: acnB. Alternatively: Citrate <=> Isocitrate (R01324, EC 4.2.1.3). Catalysed by aconitate hydratase 2 / 2-methylisocitrate dehydratase: acnB.
(3) Isocitrate => 2-Oxoglutarate. Isocitrate + NADP+ <=> Oxalosuccinate + NADPH + H+ (R01899, EC 1.1.1.42). Catalysed by isocitrate dehydrogenase: icd (ACBT_1342). Then: Oxalosuccinate <=> 2-Oxoglutarate + CO2 (R00268, EC 1.1.1.42). Catalysed by isocitrate dehydrogenase: icd. Alternatively: Isocitrate + NADP+ <=> 2-Oxoglutarate + CO2 + NADPH + H+ (R00267, EC 1.1.1.42). Catalysed by isocitrate dehydrogenase: icd.

## Ornithine biosynthesis, glutamate => ornithine (module M00028, complete in this genome)
(1) L-Glutamate => N-Acetyl-L-glutamate. Acetyl-CoA + L-Glutamate <=> CoA + N-Acetyl-L-glutamate (R00259, EC 2.3.1.1). Catalysed by amino-acid N-acetyltransferase: ACBT_1510; glutamate N-acetyltransferase / amino-acid N-acetyltransferase: argJ (ACBT_0738).
(2) N-Acetyl-L-glutamate => N-Acetyl-L-glutamate 5-phosphate. ATP + N-Acetyl-L-glutamate <=> ADP + N-Acetyl-L-glutamate 5-phosphate (R02649, EC 2.7.2.8). Catalysed by acetylglutamate kinase: argB (ACBT_0499).
(3) N-Acetyl-L-glutamate 5-phosphate => N-Acetyl-L-glutamate 5-semialdehyde. N-Acetyl-L-glutamate 5-semialdehyde + Orthophosphate + NADP+ <=> N-Acetyl-L-glutamate 5-phosphate + NADPH + H+ (R03443, EC 1.2.1.38). Catalysed by N-acetyl-gamma-glutamyl-phosphate reductase: argCII (ACBT_1151).
(4) N-Acetyl-L-glutamate 5-semialdehyde => N-Acetylornithine. N-Acetylornithine + 2-Oxoglutarate <=> N-Acetyl-L-glutamate 5-semialdehyde + L-Glutamate (R02283, EC 2.6.1.11). Catalysed by acetylornithine/N-succinyldiaminopimelate aminotransferase: argD (ACBT_1976).
(5) N-Acetylornithine => L-Ornithine. N-Acetylornithine + L-Glutamate <=> L-Ornithine + N-Acetyl-L-glutamate (R02282, EC 2.3.1.35). Catalysed by glutamate N-acetyltransferase / amino-acid N-acetyltransferase: argJ.

## Leucine biosynthesis, 2-oxoisovalerate => 2-oxoisocaproate (module M00432, complete in this genome)
(1) 3-Methyl-2-oxobutanoic acid + Acetyl-CoA => alpha-Isopropylmalate. alpha-Isopropylmalate + CoA <=> Acetyl-CoA + 3-Methyl-2-oxobutanoic acid + H2O (R01213, EC 2.3.3.13). Catalysed by 2-isopropylmalate synthase: leuA (ACBT_0811).
(2) alpha-Isopropylmalate => (2R,3S)-3-Isopropylmalate. alpha-Isopropylmalate <=> 2-Isopropylmaleate + H2O (R03968, EC 4.2.1.33). Catalysed by 3-isopropylmalate/(R)-2-methylmalate dehydratase large subunit: leuC (ACBT_2090); 3-isopropylmalate/(R)-2-methylmalate dehydratase small subunit: leuD (ACBT_1103). Then: (2R,3S)-3-Isopropylmalate <=> 2-Isopropylmaleate + H2O (R04001, EC 4.2.1.33). Catalysed by 3-isopropylmalate/(R)-2-methylmalate dehydratase large subunit: leuC; 3-isopropylmalate/(R)-2-methylmalate dehydratase small subunit: leuD.
(3) (2R,3S)-3-Isopropylmalate => 4-Methyl-2-oxopentanoate. (2R,3S)-3-Isopropylmalate + NAD+ <=> (2S)-2-Isopropyl-3-oxosuccinate + NADH + H+ (R04426, EC 1.1.1.85). Catalysed by 3-isopropylmalate dehydrogenase: ACBT_0284, leuB (ACBT_1104). Then: 4-Methyl-2-oxopentanoate + CO2 <=> (2S)-2-Isopropyl-3-oxosuccinate (R01652). Non-enzymatic.

## Isoleucine biosynthesis, pyruvate => 2-oxobutanoate (module M00535, partly present)
(1) Pyruvate => (R)-2-Methylmalate. Reaction R07399. No gene is listed for this step.
(2) (R)-2-Methylmalate => 2-Methylmaleate. (R)-2-Methylmalate <=> 2-Methylmaleate + H2O (R03896, EC 4.2.1.35). Catalysed by 3-isopropylmalate/(R)-2-methylmalate dehydratase large subunit: leuC; 3-isopropylmalate/(R)-2-methylmalate dehydratase small subunit: leuD.
(3) 2-Methylmaleate => D-erythro-3-Methylmalate. 2-Methylmaleate + H2O <=> D-erythro-3-Methylmalate (R03898, EC 4.2.1.35). Catalysed by 3-isopropylmalate/(R)-2-methylmalate dehydratase large subunit: leuC; 3-isopropylmalate/(R)-2-methylmalate dehydratase small subunit: leuD.
(4) D-erythro-3-Methylmalate => 2-Oxobutanoate. 2-Oxobutanoate + CO2 + NADH + H+ <=> D-erythro-3-Methylmalate + NAD+ (R00994, EC 1.1.1.85). Catalysed by 3-isopropylmalate dehydrogenase: ACBT_0284, leuB.

## Further reactions
* L-Aspartate => 4-Phospho-L-aspartate. ATP + L-Aspartate <=> ADP + 4-Phospho-L-aspartate (R00480, EC 2.7.2.4). Catalysed by aspartate kinase: lysC (ACBT_1300).
* 4-Phospho-L-aspartate => L-Aspartate 4-semialdehyde. L-Aspartate 4-semialdehyde + Orthophosphate + NADP+ <=> 4-Phospho-L-aspartate + NADPH + H+ (R02291, EC 1.2.1.11). Catalysed by aspartate-semialdehyde dehydrogenase: asd (ACBT_0741).
* Links 2-Oxoglutarate + L-Phenylalanine and L-Glutamate + Phenylpyruvate. L-Phenylalanine + 2-Oxoglutarate <=> Phenylpyruvate + L-Glutamate (R00694, EC 2.6.1.1). Catalysed by aspartate aminotransferase: aspB (ACBT_1087).
* Links 2-Oxoglutarate + L-Tyrosine and L-Glutamate + 3-(4-Hydroxyphenyl)pyruvate. L-Tyrosine + 2-Oxoglutarate <=> 3-(4-Hydroxyphenyl)pyruvate + L-Glutamate (R00734, EC 2.6.1.1). Catalysed by aspartate aminotransferase: aspB.
* 2-Oxoglutarate => Succinyl-CoA. 2 Reduced ferredoxin + Succinyl-CoA + CO2 + 2 H+ <=> 2 Oxidized ferredoxin + 2-Oxoglutarate + CoA (R01197, EC 1.2.7.11, 1.2.7.3). Catalysed by 2-oxoglutarate/2-oxoacid ferredoxin oxidoreductase subunit alpha: oorA (ACBT_1576); 2-oxoglutarate/2-oxoacid ferredoxin oxidoreductase subunit beta: oorB (ACBT_1577); 2-oxoglutarate ferredoxin oxidoreductase subunit delta: oorD (ACBT_1575); 2-oxoglutarate ferredoxin oxidoreductase subunit gamma: oorC (ACBT_1578).
* 2-Oxoglutarate => Succinyl-CoA. 2-Oxoglutarate + CoA + NAD+ <=> Succinyl-CoA + CO2 + NADH + H+ (R08549, EC 1.2.1.105). Catalysed by dihydrolipoyl dehydrogenase: lpdA (ACBT_1017).
* 2-Oxoadipate => Glutaryl-CoA. 2-Oxoadipate + CoA + NAD+ <=> Glutaryl-CoA + CO2 + NADH + H+ (R01933, EC 1.2.1.-). Catalysed by dihydrolipoyl dehydrogenase: lpdA.
* 2-Oxoadipate <=> L-2-Aminoadipate. L-2-Aminoadipate + 2-Oxoglutarate <=> 2-Oxoadipate + L-Glutamate (R01939, EC 2.6.1.39). Catalysed by 2-aminoadipate transaminase: ACBT_0509.
* Pyruvate => Acetyl-CoA. Pyruvate + CoA + NAD+ <=> Acetyl-CoA + CO2 + NADH + H+ (R00209, EC 1.2.1.104). Catalysed by pyruvate dehydrogenase E1 component: aceE (ACBT_1019); dihydrolipoyl dehydrogenase: lpdA; pyruvate dehydrogenase E2 component (dihydrolipoyllysine-residue acetyltransferase): aceF (ACBT_1018).
* Pyruvate => Acetyl-CoA. 2 Reduced ferredoxin + Acetyl-CoA + CO2 + 2 H+ <=> 2 Oxidized ferredoxin + Pyruvate + CoA (R01196, EC 1.2.7.11). Catalysed by 2-oxoglutarate/2-oxoacid ferredoxin oxidoreductase subunit alpha: oorA; 2-oxoglutarate/2-oxoacid ferredoxin oxidoreductase subunit beta: oorB.
* 3-Methyl-2-oxobutanoic acid => 2-Methylpropanoyl-CoA. 3-Methyl-2-oxobutanoic acid + CoA + NAD+ <=> 2-Methylpropanoyl-CoA + CO2 + NADH + H+ (R01210, EC 1.2.1.25). Catalysed by dihydrolipoyl dehydrogenase: lpdA.
* 2-Oxobutanoate <=> (S)-2-Aminobutanoate. (S)-2-Aminobutanoate + 2-Oxoglutarate <=> 2-Oxobutanoate + L-Glutamate (R10991, EC 2.6.1.42). Catalysed by branched-chain amino acid aminotransferase: ilvE.
* (S)-3-Methyl-2-oxopentanoic acid => (S)-2-Methylbutanoyl-CoA. (S)-3-Methyl-2-oxopentanoic acid + CoA + NAD+ <=> (S)-2-Methylbutanoyl-CoA + CO2 + NADH + H+ (R03171, EC 1.2.1.25). Catalysed by dihydrolipoyl dehydrogenase: lpdA.
* Oxaloacetate <=> L-Aspartate. L-Aspartate + 2-Oxoglutarate <=> Oxaloacetate + L-Glutamate (R00355, EC 2.6.1.1). Catalysed by aspartate aminotransferase: aspB.
* alpha-Isopropylmalate => (2R,3S)-3-Isopropylmalate. (2R,3S)-3-Isopropylmalate <=> alpha-Isopropylmalate (R10170, EC 4.2.1.33). Catalysed by 3-isopropylmalate/(R)-2-methylmalate dehydratase large subunit: leuC; 3-isopropylmalate/(R)-2-methylmalate dehydratase small subunit: leuD.
* (2R,3S)-3-Isopropylmalate => 4-Methyl-2-oxopentanoate. (2R,3S)-3-Isopropylmalate + NAD+ <=> 4-Methyl-2-oxopentanoate + CO2 + NADH + H+ (R10052, EC 1.1.1.85). Catalysed by 3-isopropylmalate dehydrogenase: ACBT_0284, leuB.
* 4-Methyl-2-oxopentanoate <=> L-Leucine. L-Leucine + 2-Oxoglutarate <=> 4-Methyl-2-oxopentanoate + L-Glutamate (R01090, EC 2.6.1.42). Catalysed by branched-chain amino acid aminotransferase: ilvE.
* 4-Methyl-2-oxopentanoate => 3-Methylbutanoyl-CoA. 4-Methyl-2-oxopentanoate + CoA + NAD+ <=> 3-Methylbutanoyl-CoA + CO2 + NADH + H+ (R01651, EC 1.2.1.25). Catalysed by dihydrolipoyl dehydrogenase: lpdA.
* L-Alanine <=> Pyruvate. L-Alanine + Glyoxylate <=> Pyruvate + Glycine (R00369, EC 2.6.1.-). Catalysed by 2-aminoadipate transaminase: ACBT_0509.
* 2-(2'-Methylthio)ethylmalic acid <=> 3-(2'-Methylthio)ethylmalic acid (R08620, EC 4.2.1.170). Catalysed by 3-isopropylmalate/(R)-2-methylmalate dehydratase large subunit: leuC.
* Links 2-Oxo-5-methylthiopentanoic acid and Homomethionine. 2-Oxo-5-methylthiopentanoic acid + L-Amino acid <=> Homomethionine + 2-Oxo acid (R08622, EC 2.6.1.-). Catalysed by branched-chain amino acid aminotransferase: ilvE.
* 2-(3'-Methylthio)propylmalic acid <=> 3-(3'-Methylthio)propylmalic acid (R08624, EC 4.2.1.170). Catalysed by 3-isopropylmalate/(R)-2-methylmalate dehydratase large subunit: leuC.
* Links 2-Oxo-6-methylthiohexanoic acid and Dihomomethionine. 2-Oxo-6-methylthiohexanoic acid + L-Amino acid <=> Dihomomethionine + 2-Oxo acid (R08626, EC 2.6.1.-). Catalysed by branched-chain amino acid aminotransferase: ilvE.
* 2-(4'-Methylthio)butylmalic acid <=> 3-(4'-Methylthio)butylmalic acid (R08628, EC 4.2.1.170). Catalysed by 3-isopropylmalate/(R)-2-methylmalate dehydratase large subunit: leuC.
* 2-(5'-Methylthio)pentylmalic acid <=> 3-(5'-Methylthio)pentylmalic acid (R08634, EC 4.2.1.170). Catalysed by 3-isopropylmalate/(R)-2-methylmalate dehydratase large subunit: leuC.
* 2-(6'-Methylthio)hexylmalic acid <=> 3-(6'-Methylthio)hexylmalic acid (R08641, EC 4.2.1.170). Catalysed by 3-isopropylmalate/(R)-2-methylmalate dehydratase large subunit: leuC.
* 2-(7'-Methylthio)heptylmalic acid <=> 3-(7'-Methylthio)heptylmalic acid (R08645, EC 4.2.1.170). Catalysed by 3-isopropylmalate/(R)-2-methylmalate dehydratase large subunit: leuC.

## Modules complete in this genome
* Valine/isoleucine biosynthesis, pyruvate => valine / 2-oxobutanoate => isoleucine (M00019)
* Ornithine biosynthesis, glutamate => ornithine (M00028)
* Citrate cycle, first carbon oxidation, oxaloacetate => 2-oxoglutarate (M00010)
* Leucine biosynthesis, 2-oxoisovalerate => 2-oxoisocaproate (M00432)
* Pyruvate oxidation, pyruvate => acetyl-CoA (M00307)

## Related pathways
* Citrate cycle (TCA cycle); Arginine biosynthesis; Alanine, aspartate and glutamate metabolism; Glycine, serine and threonine metabolism; Cysteine and methionine metabolism; Valine, leucine and isoleucine biosynthesis; Lysine biosynthesis; Pyruvate metabolism; Propanoate metabolism; Methane metabolism
